Ascorbate and aldarate metabolism in Enterococcus hirae
Subsystem of 1354.41 (emmamglass/PATHGENN), a genome-scale metabolic model of Enterococcus hirae. It holds 3 reactions and 8 genes.
The model file names no subsystems; reactions are grouped by the subsystem or pathway that their identifiers have in BiGG, VMH, KEGG or MetaCyc, so a group may be only a fragment of its pathway.
The model names genes by KEGG entries, such as ehr:EHR_13100. These are probably homologs, not this organism's own genes.

- L-Ascorbate + Protein N-pros-phosphohistidine ⇌ L-Ascorbate 6-phosphate + Protein histidine in the cytosol. rxn07486 (EC 2.7.1.69), encoded by ehr:EHR_13100 or pih:UB51_09680 or ehr:EHR_13095 or ehr:EHR_13090 or bcir:C2I06_15950.
- H2O + L-Ascorbate 6-phosphate ⇌ 3-keto-L-gulonate-6-phosphate in the cytosol. L-ascorbate 6-phosphate lactonase (EC 3.1.1.-), encoded by meku:HUW50_17530 or ehr:EHR_13105.
- L-Galactose + NAD ⇌ L-Galactono-1,4-lactone + NADH + H+ in the cytosol. L-Galactose:Nad+ 1-Oxidoreductase (EC 1.1.1.122, 1.1.1.316), encoded by palb:EJC50_05875.